EMBL GEMs Turicibacter sanguinis PC909: Membrane Lipid Metabolism
Organism: Turicibacter sanguinis PC909
6 reactions and 8 genes.
The model file names no subsystems; reactions are grouped by the subsystem or pathway that their identifiers have in BiGG, VMH, KEGG or MetaCyc, so a group may be only a fragment of its pathway.

1. Acetyl-CoA carboxylase (ACCOAC), EC 6.4.1.2
   Acetyl-CoA + ATP + Bicarbonate => ADP + H+ + Malonyl-CoA + Phosphate  (cytosol)
   Genes: accB and WP_006783662.1 and accD and HLK68_RS06455

2. Malonyl-CoA-ACP transacylase (MCOATA), EC 2.3.1.86
   Acyl carrier protein + Malonyl-CoA <=> CoA + Malonyl-[acyl-carrier protein]  (cytosol)
   Genes: WP_006783667.1 and acpP

3. Beta-ketoacyl-ACP synthase (KAS14), EC 2.3.1.86
   Acetyl-ACP + H+ + Malonyl-[acyl-carrier protein] => Acyl carrier protein + Acetoacetyl-ACP + CO2  (cytosol)
   Genes: fabF

4. Acetyl-CoA ACP transacylase (ACOATA), EC 2.3.1.86
   Acyl carrier protein + Acetyl-CoA <=> Acetyl-ACP + CoA  (cytosol)
   Genes: fabF or (HLK68_RS06460 and acpP)

5. Beta-ketoacyl-ACP synthase (2) (KAS15), EC 2.3.1.180
   Acetyl-CoA + H+ + Malonyl-[acyl-carrier protein] => Acetoacetyl-ACP + CO2 + CoA  (cytosol)
   Genes: HLK68_RS06460 or fabF

6. Malonyl-ACP decarboxylase (MACPD), EC 4.1.1.87
   H+ + Malonyl-[acyl-carrier protein] => Acetyl-ACP + CO2  (cytosol)
   Genes: fabF